# O-Antigen repeat unit biosynthesis - Clostridium botulinum A3 Loch Maree
KEGG pathway cbl00542
Organism: Clostridium botulinum A3 Loch Maree (Prokaryotes > Bacteria > Clostridia > Clostridium)
Projected from a reference pathway through KEGG orthologs, so not all of it need apply to this organism.
Class: Metabolism > Glycan biosynthesis and metabolism

O-antigen is a repetitive glycan polymer synthesized as the most variable part in the lipopolysaccharide (LPS) biosynthesis (map00541). Structural diversity of O-antigen repeat units results from genetic diversity as summarized here for completely sequenced Escherichia coli genomes, many of which are for pathogenic strains.

Genes:
- tagO (CLK_3322): undecaprenyl-phosphate N-acetylglucosaminyl 1-phosphate transferase [K02851; EC 2.7.8.33, 2.7.8.35]
